FNEB6-bin-4 (celawson87/reverseEcology): beta-Alanine metabolism
Organism: an organism or community that the file does not name
7 reactions and 17 genes.
The model file names no subsystems; reactions are grouped by the subsystem or pathway that their identifiers have in BiGG, VMH, KEGG or MetaCyc, so a group may be only a fragment of its pathway.

- NAD + CoA + 3-Oxopropanoate ⇌ NADH + CO2 + Acetyl-CoA in the cytosol. 3 Oxopropanoate NAD oxidoreductase decarboxylating CoA acetylating (EC 1.2.1.18, 1.2.1.27), encoded by FNEB6-bin-4_CDS_4730.
- L-Alanine + 3-Oxopropanoate ⇌ Pyruvate + beta-Alanine in the cytosol. L-Alanine:3-oxopropanoate aminotransferase (EC 2.6.1.18), encoded by FNEB6-bin-4_CDS_4177.
- NADH + 2 H+ + beta-Alanine ⇌ H2O + NAD + 3-Aminopropanal in the cytosol. 3 aminopropanal NAD oxidoreductase (EC 1.2.1.-, 1.2.1.19, 1.2.1.3), encoded by FNEB6-bin-4_CDS_3857 or FNEB6-bin-4_CDS_4089 or FNEB6-bin-4_CDS_4566 or FNEB6-bin-4_CDS_4132 or FNEB6-bin-4_CDS_4571 or FNEB6-bin-4_CDS_4559 or FNEB6-bin-4_CDS_4131 or FNEB6-bin-4_CDS_4659.
- ATP + beta-Alanine + Pantoate → PPi + AMP + 2 H+ + PAN in the cytosol. Pantoate beta alanine ligase AMP forming (EC 6.3.2.1), encoded by FNEB6-bin-4_CDS_3093.
- 3-Hydroxypropanoyl-CoA ⇌ H2O + Acrylyl-CoA in the cytosol. 3-Hydroxypropionyl-CoA hydro-lyase (EC 4.2.1.116, 4.2.1.17), encoded by FNEB6-bin-4_CDS_4216 or FNEB6-bin-4_CDS_3966 or FNEB6-bin-4_CDS_4533.
- beta-Alanyl-CoA ⇌ NH3 + Acrylyl-CoA in the cytosol. beta alanyl CoA ammonia lyase acryloyl CoA forming (EC 4.3.1.6), encoded by FNEB6-bin-4_CDS_3817.
- L-Aspartate + H+ → CO2 + beta-Alanine in the cytosol. L aspartate 1 carboxy lyase beta alanine forming (EC 4.1.1.11, 4.1.1.15), encoded by FNEB6-bin-4_CDS_4657 or FNEB6-bin-4_CDS_4062.